A KEGG organism pathway
Organism: Pseudoalteromonas sp. LC2018020214 (Prokaryotes > Bacteria > other Gammaproteobacteria > Pseudoalteromonas)
Genes are placed on KEGG's reference pathway by orthology. The organism may not use every step.

[Reaction sequence 1]
Step 1: Phosphoenolpyruvate + D-Erythrose 4-phosphate => 2-Dehydro-3-deoxy-D-arabino-heptonate 7-phosphate. Phosphoenolpyruvate + D-Erythrose 4-phosphate + H2O <=> 2-Dehydro-3-deoxy-D-arabino-heptonate 7-phosphate + Orthophosphate (R01826, EC 2.5.1.54). Catalysed by 3-deoxy-7-phosphoheptulonate synthase: JG479_16760.
Step 2: 2-Dehydro-3-deoxy-D-arabino-heptonate 7-phosphate => 3-Dehydroquinate. 2-Dehydro-3-deoxy-D-arabino-heptonate 7-phosphate <=> 3-Dehydroquinate + Orthophosphate (R03083, EC 4.2.3.4). Catalysed by 3-dehydroquinate synthase: aroB (JG479_01810).
Step 3: 3-Dehydroquinate <=> 3-Dehydroshikimate. 3-Dehydroquinate <=> 3-Dehydroshikimate + H2O (R03084, EC 4.2.1.10). Catalysed by 3-dehydroquinate dehydratase II: aroQ (JG479_01020).
Step 4: 3-Dehydroshikimate <=> Shikimate. Shikimate + NADP+ <=> 3-Dehydroshikimate + NADPH + H+ (R02413, EC 1.1.1.25). Catalysed by shikimate dehydrogenase: aroE (JG479_00155).
Step 5: Shikimate => Shikimate 3-phosphate. ATP + Shikimate <=> ADP + Shikimate 3-phosphate (R02412, EC 2.7.1.71). Catalysed by shikimate kinase: aroK (JG479_01805).
Step 6: Shikimate 3-phosphate <=> 5-O-(1-Carboxyvinyl)-3-phosphoshikimate. Phosphoenolpyruvate + Shikimate 3-phosphate <=> Orthophosphate + 5-O-(1-Carboxyvinyl)-3-phosphoshikimate (R03460, EC 2.5.1.19). Catalysed by 3-phosphoshikimate 1-carboxyvinyltransferase: aroA (JG479_07445).
Step 7: 5-O-(1-Carboxyvinyl)-3-phosphoshikimate => Chorismate. 5-O-(1-Carboxyvinyl)-3-phosphoshikimate <=> Chorismate + Orthophosphate (R01714, EC 4.2.3.5). Catalysed by chorismate synthase: aroC (JG479_11230).

[Reaction sequence 2]
Step 1: Chorismate => Anthranilate. Chorismate + Ammonia <=> Anthranilate + Pyruvate + H2O (R00985, EC 4.1.3.27). Catalysed by anthranilate synthase component I: JG479_06720; anthranilate synthase component II: JG479_01110, JG479_06715. Alternatively: Chorismate + L-Glutamine <=> Anthranilate + Pyruvate + L-Glutamate (R00986, EC 4.1.3.27). Catalysed by anthranilate synthase component I: JG479_06720; anthranilate synthase component II: JG479_01110, JG479_06715.
Step 2: Anthranilate <=> N-(5-Phospho-D-ribosyl)anthranilate. N-(5-Phospho-D-ribosyl)anthranilate + Diphosphate <=> Anthranilate + 5-Phospho-alpha-D-ribose 1-diphosphate (R01073, EC 2.4.2.18). Catalysed by anthranilate phosphoribosyltransferase: trpD (JG479_06710).
Step 3: N-(5-Phospho-D-ribosyl)anthranilate <=> 1-(2-Carboxyphenylamino)-1-deoxy-D-ribulose 5-phosphate (R03509, EC 5.3.1.24). Catalysed by indole-3-glycerol phosphate synthase / phosphoribosylanthranilate isomerase: trpCF (JG479_06705).
Step 4: 1-(2-Carboxyphenylamino)-1-deoxy-D-ribulose 5-phosphate <=> Indoleglycerol phosphate. 1-(2-Carboxyphenylamino)-1-deoxy-D-ribulose 5-phosphate <=> Indoleglycerol phosphate + CO2 + H2O (R03508, EC 4.1.1.48). Catalysed by indole-3-glycerol phosphate synthase / phosphoribosylanthranilate isomerase: trpCF.
Step 5: Indoleglycerol phosphate <=> L-Tryptophan. L-Serine + Indoleglycerol phosphate <=> L-Tryptophan + D-Glyceraldehyde 3-phosphate + H2O (R02722, EC 4.2.1.20). Catalysed by tryptophan synthase alpha chain: trpA (JG479_06695); tryptophan synthase beta chain: trpB (JG479_06700).

[Reaction sequence 3]
Step 1: Chorismate <=> Prephenate (R01715, EC 5.4.99.5). Catalysed by chorismate mutase / prephenate dehydratase: JG479_11460; chorismate mutase / prephenate dehydrogenase: tyrA (JG479_11465).
Step 2: Prephenate => Phenylpyruvate. Prephenate <=> Phenylpyruvate + H2O + CO2 (R01373, EC 4.2.1.51). Catalysed by chorismate mutase / prephenate dehydratase: JG479_11460.
Step 3: Phenylpyruvate <=> L-Phenylalanine. L-Phenylalanine + 2-Oxoglutarate <=> Phenylpyruvate + L-Glutamate (R00694, EC 2.6.1.1, 2.6.1.9). Catalysed by aspartate aminotransferase: JG479_11430; histidinol-phosphate aminotransferase: hisC (JG479_17115).

[Reaction sequence 4]
Step 1: Chorismate <=> Prephenate. Reaction R01715 (JG479_11460, tyrA), as in step 1 of reaction sequence 3.
Step 2: Prephenate <=> 3-(4-Hydroxyphenyl)pyruvate. Prephenate + NAD+ <=> 3-(4-Hydroxyphenyl)pyruvate + CO2 + NADH + H+ (R01728, EC 1.3.1.12). Catalysed by chorismate mutase / prephenate dehydrogenase: tyrA.
Step 3: 3-(4-Hydroxyphenyl)pyruvate <=> L-Tyrosine. L-Tyrosine + 2-Oxoglutarate <=> 3-(4-Hydroxyphenyl)pyruvate + L-Glutamate (R00734, EC 2.6.1.1, 2.6.1.9). Catalysed by aspartate aminotransferase: JG479_11430; histidinol-phosphate aminotransferase: hisC.

[Further reactions]
- L-Arogenate => L-Phenylalanine. L-Arogenate <=> L-Phenylalanine + H2O + CO2 (R00691, EC 4.2.1.51). Catalysed by chorismate mutase / prephenate dehydratase: JG479_11460.
- Indoleglycerol phosphate <=> Indole. Indoleglycerol phosphate <=> Indole + D-Glyceraldehyde 3-phosphate (R02340, EC 4.2.1.20). Catalysed by tryptophan synthase alpha chain: trpA; tryptophan synthase beta chain: trpB.
- Indole => L-Tryptophan. L-Serine + Indole <=> L-Tryptophan + H2O (R00674, EC 4.2.1.20). Catalysed by tryptophan synthase alpha chain: trpA; tryptophan synthase beta chain: trpB.
- L-Phenylalanine => L-Tyrosine. Tetrahydrobiopterin + L-Phenylalanine + Oxygen <=> Dihydrobiopterin + L-Tyrosine + H2O (R01795, EC 1.14.16.1). Catalysed by phenylalanine-4-hydroxylase: JG479_05170.

The pathway described above: Phenylalanine, tyrosine and tryptophan biosynthesis - Pseudoalteromonas sp. LC2018020214
KEGG pathway pslc00400
Class: Metabolism > Amino acid metabolism

[Modules complete in this genome]
- Shikimate pathway, phosphoenolpyruvate + erythrose-4P => chorismate (M00022)
- Tryptophan biosynthesis, chorismate => tryptophan (M00023)
